One subsystem of Gut microbiome atlas model msp_0802, a genome-scale metabolic model of Bacteroidales bacterium H3 (metagenomic species pangenome msp_0802): 4 reactions.
The model file names no subsystems; reactions are grouped by the subsystem or pathway that their identifiers have in BiGG, VMH, KEGG or MetaCyc, so a group may be only a fragment of its pathway.

1. 3-Indoleacetonitrile aminohydrolase, EC 3.5.5.1
   2 H2O + 3-Indoleacetonitrile <=> NH3 + Indoleacetate  (cytosol)

2. Indole-3-acetamide amidohydrolase, EC 3.5.1.4
   H2O + Indole-3-acetamide => NH3 + Indoleacetate  (cytosol)

3. S-Adenosyl-L-homocysteine:N-acetylserotonin O-methyltransferase, EC 2.1.1.4
   S-Adenosyl-L-methionine + N-Acetylserotonin => S-Adenosyl-homocysteine + H+ + Melatonin  (cytosol)

4. S-Adenosyl-L-methionine:N-acetylserotonin O-methyltransferase, EC 2.1.1.4
   S-Adenosyl-L-methionine + 5-Hydroxyindoleacetate => S-Adenosyl-homocysteine + H+ + 5-Methoxyindoleacetate  (cytosol)

Subsystem: Tryptophan metabolism